Andres (Talon-Jost/SynCom): cholesterol degradation to androstenedione II (cholesterol dehydrogenase)
Organism: an organism or community that the file does not name
44 reactions and 6 genes.

1. Succinyl-CoA:acetyl-CoA C-acyltransferase, EC 2.3.1.16
   CoA + 3-Oxoadipyl-CoA => Acetyl-CoA + Succinyl-CoA  (cytosol)
   Genes: gnl_DSMZ_unitig_0_quiver_consensus_3199167_3200423

2. acetyl-CoA:propanoyl-CoA 2-C-acetyltransferase, EC 2.3.1.16
   Acetyl-CoA + Propionyl-CoA <=> CoA + 2-Methylacetoacetyl-CoA  (cytosol)
   Genes: gnl_DSMZ_unitig_0_quiver_consensus_3199167_3200423

3. butanoyl-CoA:acetyl-CoA C-butanoyltransferase, EC 2.3.1.16
   Acetyl-CoA + Butyryl-CoA <=> CoA + 3-Oxohexanoyl-CoA  (cytosol)
   Genes: gnl_DSMZ_unitig_0_quiver_consensus_3199167_3200423

4. (S)-Hydroxyhexanoyl-CoA:NAD+ oxidoreductase, EC 1.1.1.35
   NAD + (S)-Hydroxyhexanoyl-CoA <=> H+ + NADH + 3-Oxohexanoyl-CoA  (cytosol)
   Genes: gnl_DSMZ_unitig_0_quiver_consensus_2001733_2003865 or gnl_DSMZ_unitig_0_quiver_consensus_2122759_2124903

5. Octanoyl-CoA:acetyl-CoA C-acyltransferase, EC 2.3.1.16
   Acetyl-CoA + Octanoyl-CoA <=> CoA + 3-Oxodecanoyl-CoA  (cytosol)
   Genes: gnl_DSMZ_unitig_0_quiver_consensus_3199167_3200423

6. (S)-Hydroxydecanoyl-CoA:NAD+ oxidoreductase, EC 1.1.1.35
   NAD + (S)-Hydroxydecanoyl-CoA <=> H+ + NADH + 3-Oxodecanoyl-CoA  (cytosol)
   Genes: gnl_DSMZ_unitig_0_quiver_consensus_2001733_2003865 or gnl_DSMZ_unitig_0_quiver_consensus_2122759_2124903

7. myristoyl-CoA:acetylCoA C-myristoyltransferase, EC 2.3.1.16
   Acetyl-CoA + Myristoyl-CoA <=> CoA + 3-Oxopalmitoyl-CoA  (cytosol)
   Genes: gnl_DSMZ_unitig_0_quiver_consensus_3199167_3200423

8. (S)-3-Hydroxyhexadecanoyl-CoA:NAD+ oxidoreductase, EC 1.1.1.35
   NAD + (S)-3-Hydroxyhexadecanoyl-CoA <=> H+ + NADH + 3-Oxopalmitoyl-CoA  (cytosol)
   Genes: gnl_DSMZ_unitig_0_quiver_consensus_2001733_2003865 or gnl_DSMZ_unitig_0_quiver_consensus_2122759_2124903

9. Decanoyl-CoA:acetyl-CoA C-acyltransferase, EC 2.3.1.16
   Acetyl-CoA + Decanoyl-CoA <=> CoA + 3-Oxododecanoyl-CoA  (cytosol)
   Genes: gnl_DSMZ_unitig_0_quiver_consensus_3199167_3200423

10. (S)-3-Hydroxydodecanoyl-CoA:NAD+ oxidoreductase, EC 1.1.1.35
   NAD + (S)-3-Hydroxydodecanoyl-CoA <=> H+ + NADH + 3-Oxododecanoyl-CoA  (cytosol)
   Genes: gnl_DSMZ_unitig_0_quiver_consensus_2001733_2003865 or gnl_DSMZ_unitig_0_quiver_consensus_2122759_2124903

11. Hexanoyl-CoA:acetyl-CoA C-acyltransferase, EC 2.3.1.16
   Acetyl-CoA + Hexanoyl-CoA <=> CoA + 3-Oxooctanoyl-CoA  (cytosol)
   Genes: gnl_DSMZ_unitig_0_quiver_consensus_3199167_3200423

12. (S)-Hydroxyoctanoyl-CoA:NAD+ oxidoreductase, EC 1.1.1.35
   NAD + (S)-Hydroxyoctanoyl-CoA <=> H+ + NADH + 3-Oxooctanoyl-CoA  (cytosol)
   Genes: gnl_DSMZ_unitig_0_quiver_consensus_2001733_2003865 or gnl_DSMZ_unitig_0_quiver_consensus_2122759_2124903

13. rxn03796, EC 2.3.1.16
   CoA + Benzoyl acetyl-CoA <=> H+ + Acetyl-CoA + Benzoyl-CoA  (cytosol)
   Genes: gnl_DSMZ_unitig_0_quiver_consensus_3199167_3200423

14. Acyl-CoA:acetyl-CoA C-acyltransferase, EC 2.3.1.16
   Acetyl-CoA + Acyl-CoA <=> CoA + 3-Oxoacyl-CoA  (cytosol)
   Genes: gnl_DSMZ_unitig_0_quiver_consensus_3199167_3200423

15. (3S)-3-Hydroxyacyl-CoA:NAD+ oxidoreductase, EC 1.1.1.35
   NAD + (S)-3-Hydroxyacyl-CoA <=> H+ + NADH + 3-Oxoacyl-CoA  (cytosol)
   Genes: gnl_DSMZ_unitig_0_quiver_consensus_2001733_2003865 or gnl_DSMZ_unitig_0_quiver_consensus_2122759_2124903

16. Lauroyl-CoA:acetyl-CoA C-acyltransferase, EC 2.3.1.16
   Acetyl-CoA + Lauroyl-CoA <=> CoA + 3-Oxotetradecanoyl-CoA  (cytosol)
   Genes: gnl_DSMZ_unitig_0_quiver_consensus_3199167_3200423

17. (S)-3-Hydroxytetradecanoyl-CoA:NAD+ oxidoreductase, EC 1.1.1.35
   H+ + NADH + 3-Oxotetradecanoyl-CoA => NAD + (S)-3-Hydroxytetradecanoyl-CoA  (cytosol)
   Genes: gnl_DSMZ_unitig_0_quiver_consensus_2001733_2003865 or gnl_DSMZ_unitig_0_quiver_consensus_2122759_2124903

18. rxn07681, EC 2.3.1.16
   Acetyl-CoA + OPC6-CoA <=> CoA + 3-Oxo-OPC8-CoA  (cytosol)
   Genes: gnl_DSMZ_unitig_0_quiver_consensus_3199167_3200423

19. rxn07680, EC 1.1.1.35
   NAD + 3-Hydroxy-OPC8-CoA <=> H+ + NADH + 3-Oxo-OPC8-CoA  (cytosol)
   Genes: gnl_DSMZ_unitig_0_quiver_consensus_2001733_2003865 or gnl_DSMZ_unitig_0_quiver_consensus_2122759_2124903

20. rxn07685, EC 2.3.1.16
   Acetyl-CoA + OPC4-CoA <=> CoA + 3-Oxo-OPC6-CoA  (cytosol)
   Genes: gnl_DSMZ_unitig_0_quiver_consensus_3199167_3200423

21. rxn07684, EC 1.1.1.35
   NAD + 3-Hydroxy-OPC6-CoA <=> H+ + NADH + 3-Oxo-OPC6-CoA  (cytosol)
   Genes: gnl_DSMZ_unitig_0_quiver_consensus_2001733_2003865 or gnl_DSMZ_unitig_0_quiver_consensus_2122759_2124903

22. rxn07689, EC 2.3.1.16
   Acetyl-CoA + (+)-7-Isojasmonic acid CoA <=> CoA + 3-Oxo-OPC4-CoA  (cytosol)
   Genes: gnl_DSMZ_unitig_0_quiver_consensus_3199167_3200423

23. rxn07688, EC 1.1.1.35
   NAD + 3-Hydroxy-OPC4-CoA <=> H+ + NADH + 3-Oxo-OPC4-CoA  (cytosol)
   Genes: gnl_DSMZ_unitig_0_quiver_consensus_2001733_2003865 or gnl_DSMZ_unitig_0_quiver_consensus_2122759_2124903

24. rxn07727, EC 2.3.1.16
   Acetyl-CoA + (4Z,7Z,10Z,13Z,16Z,19Z)-Docosahexaenoyl-CoA <=> CoA + (6Z,9Z,12Z,15Z,18Z,21Z)-3-Oxotetracosahexa-6,9,12,15,18,21-enoyl-CoA  (cytosol)
   Genes: gnl_DSMZ_unitig_0_quiver_consensus_3199167_3200423

25. rxn07743, EC 2.3.1.16
   Acetyl-CoA + (4Z,7Z,10Z,13Z,16Z)-Docosapentaenoyl-CoA <=> CoA + (6Z,9Z,12Z,15Z,18Z)-3-Oxotetracosapenta-6,9,12,15,18-enoyl-CoA  (cytosol)
   Genes: gnl_DSMZ_unitig_0_quiver_consensus_3199167_3200423

26. 7-methyl-3-oxo-6-octenoyl-CoA:acetyl-CoA C-acyltransferase, EC 2.3.1.16
   CoA + 7-Methyl-3-oxo-6-octenoyl-CoA <=> Acetyl-CoA + 5-Methylhex-4-enoyl-CoA  (cytosol)
   Genes: gnl_DSMZ_unitig_0_quiver_consensus_3199167_3200423

27. 3-methylcrotonyl-CoA:acetyl-CoA C-acyltransferase, EC 2.3.1.16
   CoA + 5-Methyl-3-oxo-4-hexenoyl-CoA <=> H+ + Acetyl-CoA + Dimethylacryloyl-CoA  (cytosol)
   Genes: gnl_DSMZ_unitig_0_quiver_consensus_3199167_3200423

28. (S)-3-Hydroxybutanoyl-CoA:NAD+ oxidoreductase, EC 1.1.1.35
   NAD + (S)-3-Hydroxybutyryl-CoA <=> H+ + NADH + Acetoacetyl-CoA  (cytosol)
   Genes: gnl_DSMZ_unitig_0_quiver_consensus_2001733_2003865 or gnl_DSMZ_unitig_0_quiver_consensus_2122759_2124903

29. 3alpha,7alpha,24-trihydroxy-5beta-cholestanoyl-CoA:NAD+ oxidoreductase, EC 1.1.1.35
   NAD + 3alpha,7alpha,24-Trihydroxy-5beta-cholestanoyl-CoA <=> H+ + NADH + 3alpha,7alpha-Dihydroxy-5beta-24-oxocholestanoyl-CoA  (cytosol)
   Genes: gnl_DSMZ_unitig_0_quiver_consensus_2001733_2003865 or gnl_DSMZ_unitig_0_quiver_consensus_2122759_2124903

30. acetyl-CoA C-acyltransferase, putative / 3-ketoacyl-CoA thiolase, putative, EC 2.3.1.16
   CoA + 3alpha,7alpha-Dihydroxy-5beta-24-oxocholestanoyl-CoA => Propionyl-CoA + Chenodeoxyglycocholoyl-CoA  (cytosol)
   Genes: gnl_DSMZ_unitig_0_quiver_consensus_3199167_3200423

31. 3alpha,7alpha,12alpha-trihydroxy-5beta-cholanoyl-CoA:propanoyl-CoA C-acyltransferase, EC 2.3.1.176, 2.3.1.154
   Propionyl-CoA + Choloyl-CoA <=> CoA + 3alpha,7alpha,12alpha-Trihydroxy-5beta-24-oxocholestanoyl-CoA  (cytosol)
   Genes: gnl_DSMZ_unitig_0_quiver_consensus_5357958_5356744

32. 3alpha,7alpha,12alpha,24-tetrahydroxy-5beta-cholestanoyl-CoA:NAD+ oxidoreductase, EC 1.1.1.35
   NAD + 3alpha,7alpha,12alpha,24-Tetrahydroxy-5beta-cholestanoyl-CoA <=> H+ + NADH + 3alpha,7alpha,12alpha-Trihydroxy-5beta-24-oxocholestanoyl-CoA  (cytosol)
   Genes: gnl_DSMZ_unitig_0_quiver_consensus_2001733_2003865 or gnl_DSMZ_unitig_0_quiver_consensus_2122759_2124903

33. 3alpha,7alpha,12alpha,24-tetrahydroxy-5beta-cholestanoyl-CoA:NAD+ oxidoreductase, EC 1.1.1.35
   NAD + (24R,25R)-3alpha,7alpha,12alpha,24-Tetrahydroxy-5beta-cholestan-26- oyl-CoA <=> H+ + NADH + 3alpha,7alpha,12alpha-Trihydroxy-5beta-24-oxocholestanoyl-CoA  (cytosol)
   Genes: gnl_DSMZ_unitig_0_quiver_consensus_2001733_2003865 or gnl_DSMZ_unitig_0_quiver_consensus_2122759_2124903

34. 4,8,12-Trimethyltridecanoyl-CoA:propanoyl-CoA C2-4,8,12-trimethyltridecanoyltransferase, EC 2.3.1.176, 2.3.1.154
   Propionyl-CoA + 4,8,12-Trimethyltridecanoyl-CoA <=> CoA + 3-Oxopristanoyl-CoA  (cytosol)
   Genes: gnl_DSMZ_unitig_0_quiver_consensus_5357958_5356744

35. Propanoyl-CoA:acetyl-CoA C-acyltransferase, EC 2.3.1.176, 2.3.1.154
   Propionyl-CoA + Chenodeoxycholoyl-CoA <=> CoA + 3alpha,7alpha-Dihydroxy-5beta-24-oxocholestanoyl-CoA  (cytosol)
   Genes: gnl_DSMZ_unitig_0_quiver_consensus_5357958_5356744

36. (3S)-3-Hydroxyacyl-CoA:NAD+ oxidoreductase, EC 1.1.1.35
   NAD + (Hydroxymethylphenyl)succinyl-CoA <=> H+ + NADH + Benzoylsuccinyl-CoA  (cytosol)
   Genes: gnl_DSMZ_unitig_0_quiver_consensus_2001733_2003865 or gnl_DSMZ_unitig_0_quiver_consensus_2122759_2124903

37. (S)-3-hydroxyacyl-CoA:NAD+ oxidoreductase, EC 1.1.1.35
   H+ + NADH + 3-Oxoadipyl-CoA => NAD + (3S)-3-Hydroxyadipyl-CoA  (cytosol)
   Genes: gnl_DSMZ_unitig_0_quiver_consensus_2001733_2003865 or gnl_DSMZ_unitig_0_quiver_consensus_2122759_2124903

38. (2S)-2-Methylacyl-CoA 2-epimerase, EC 5.1.99.4
   (2S)-2-Methylacyl-CoA <=> (2R)-2-Methylacyl-CoA  (cytosol)
   Genes: gnl_DSMZ_unitig_0_quiver_consensus_5131241_5130255

39. 3-hydroxy-5-methylhex-4-enoyl-CoA:NAD+ oxidoreductase, EC 1.1.1.35
   NAD + 3-Hydroxy-5-methylhex-4-enoyl-CoA <=> H+ + NADH + 5-Methyl-3-oxo-4-hexenoyl-CoA  (cytosol)
   Genes: gnl_DSMZ_unitig_0_quiver_consensus_2001733_2003865 or gnl_DSMZ_unitig_0_quiver_consensus_2122759_2124903

40. 3-hydroxyacyl-CoA dehydrogenase (3-oxooctadecanoyl-CoA), EC 1.1.1.35
   NAD + (S)-3-Hydroxyoctadecanoyl-CoA => H+ + NADH + 3-Oxostearoyl-CoA  (cytosol)
   Genes: gnl_DSMZ_unitig_0_quiver_consensus_2001733_2003865 or gnl_DSMZ_unitig_0_quiver_consensus_2122759_2124903

41. 3-ketoacyl-CoA thiolase, EC 2.3.1.16
   CoA + 3-Oxostearoyl-CoA => H+ + Acetyl-CoA + Palmitoyl-CoA  (cytosol)
   Genes: gnl_DSMZ_unitig_0_quiver_consensus_3199167_3200423

42. 3alpha,7alpha-dihydroxy-5beta-cholestanoyl-CoA 25-epimerase, EC 5.1.99.4
   (25R)-3alpha,7alpha-Dihydroxy-5beta-cholestanoyl-CoA <=> (25S)-3alpha,7alpha-Dihydroxy-5beta-cholestanoyl-CoA  (cytosol)
   Genes: gnl_DSMZ_unitig_0_quiver_consensus_5131241_5130255

43. 3alpha,7alpha,12alpha-trihydroxy-5beta-cholestan-26-oyl-CoA25-epimerase, EC 5.1.99.4
   3 H+ + (25R)-3alpha,7alpha,12alpha-Trihydroxy-5beta-cholestan-26-oyl-CoA <=> (25S)-3alpha,7alpha,12alpha-Trihydroxy-5beta-cholestan-26-oyl-CoA  (cytosol)
   Genes: gnl_DSMZ_unitig_0_quiver_consensus_5131241_5130255

44. 3-Hydroxy-2-methylpropanoate:NAD+ oxidoreductase, EC 1.1.1.35
   NAD + (2R)-3-hydroxy-2-methylpropanoate <=> H+ + NADH + (2S)-2-methyl-3-oxopropanoate  (cytosol)
   Genes: gnl_DSMZ_unitig_0_quiver_consensus_2001733_2003865 or gnl_DSMZ_unitig_0_quiver_consensus_2122759_2124903 or gnl_DSMZ_unitig_0_quiver_consensus_841034_841906

Genes: gnl_DSMZ_unitig_0_quiver_consensus_3199167_3200423, gnl_DSMZ_unitig_0_quiver_consensus_2001733_2003865, gnl_DSMZ_unitig_0_quiver_consensus_2122759_2124903, gnl_DSMZ_unitig_0_quiver_consensus_5357958_5356744, gnl_DSMZ_unitig_0_quiver_consensus_5131241_5130255, gnl_DSMZ_unitig_0_quiver_consensus_841034_841906